Metabolic pathways - Sphingopyxis sp. MG (part 1 of 7)
KEGG pathway spho01100
Organism: Sphingopyxis sp. MG (Prokaryotes > Bacteria > Alphaproteobacteria > Sphingopyxis)
Derived from the reference map by orthology, which does not show that the pathway is active here.
Class: Pathway map

[Fatty acid biosynthesis, elongation (module M00083, complete in this genome)]
(1) Acetyl-[acyl-carrier protein] + Malonyl-[acyl-carrier protein] <=> Acetoacetyl-[acp]. Acetyl-[acyl-carrier protein] + Malonyl-[acyl-carrier protein] <=> Acetoacetyl-[acp] + CO2 + Acyl-carrier protein (R04355, EC 2.3.1.179). Catalysed by 3-oxoacyl-[acyl-carrier-protein] synthase II: fabF (C3E99_04895).
(2) Acetoacetyl-[acp] <=> (3R)-3-Hydroxybutanoyl-[acyl-carrier protein]. (3R)-3-Hydroxybutanoyl-[acyl-carrier protein] + NADP+ <=> Acetoacetyl-[acp] + NADPH + H+ (R04533, EC 1.1.1.100). Catalysed by 3-oxoacyl-[acyl-carrier protein] reductase: C3E99_01575, C3E99_01615, C3E99_01675, C3E99_01840, fabG (C3E99_04060), C3E99_12170, C3E99_13635, C3E99_15760.
(3) (3R)-3-Hydroxybutanoyl-[acyl-carrier protein] <=> But-2-enoyl-[acyl-carrier protein]. (3R)-3-Hydroxybutanoyl-[acyl-carrier protein] <=> But-2-enoyl-[acyl-carrier protein] + H2O (R04428, EC 4.2.1.59). Catalysed by 3-hydroxyacyl-[acyl-carrier-protein] dehydratase: fabZ (C3E99_05095).
(4) But-2-enoyl-[acyl-carrier protein] <=> Butyryl-[acp]. Butyryl-[acp] + NAD+ <=> But-2-enoyl-[acyl-carrier protein] + NADH + H+ (R04429, EC 1.3.1.9). Catalysed by enoyl-[acyl-carrier protein] reductase I: C3E99_03620; enoyl-[acyl-carrier protein] reductase II: C3E99_04335. Alternatively: Butyryl-[acp] + NADP+ <=> But-2-enoyl-[acyl-carrier protein] + NADPH + H+ (R04430, EC 1.3.1.10). Catalysed by enoyl-[acyl-carrier protein] reductase I: C3E99_03620.
(5) Butyryl-[acp] + Malonyl-[acyl-carrier protein] <=> 3-Oxohexanoyl-[acp]. Butyryl-[acp] + Malonyl-[acyl-carrier protein] <=> 3-Oxohexanoyl-[acp] + CO2 + Acyl-carrier protein (R04952, EC 2.3.1.179). Catalysed by 3-oxoacyl-[acyl-carrier-protein] synthase II: fabF.
(6) 3-Oxohexanoyl-[acp] <=> (3R)-3-Hydroxyhexanoyl-[acyl-carrier protein]. (3R)-3-Hydroxyhexanoyl-[acyl-carrier protein] + NADP+ <=> 3-Oxohexanoyl-[acp] + NADPH + H+ (R04953, EC 1.1.1.100). Catalysed by 3-oxoacyl-[acyl-carrier protein] reductase: C3E99_01575, C3E99_01615, C3E99_01675, C3E99_01840, fabG, C3E99_12170, C3E99_13635, C3E99_15760.
(7) (3R)-3-Hydroxyhexanoyl-[acyl-carrier protein] <=> trans-Hex-2-enoyl-[acp]. (3R)-3-Hydroxyhexanoyl-[acyl-carrier protein] <=> trans-Hex-2-enoyl-[acp] + H2O (R04954, EC 4.2.1.59). Catalysed by 3-hydroxyacyl-[acyl-carrier-protein] dehydratase: fabZ.
(8) trans-Hex-2-enoyl-[acp] <=> Hexanoyl-[acp]. Hexanoyl-[acp] + NAD+ <=> trans-Hex-2-enoyl-[acp] + NADH + H+ (R04955, EC 1.3.1.9). Catalysed by enoyl-[acyl-carrier protein] reductase I: C3E99_03620; enoyl-[acyl-carrier protein] reductase II: C3E99_04335. Alternatively: Hexanoyl-[acp] + NADP+ <=> trans-Hex-2-enoyl-[acp] + NADPH + H+ (R04956, EC 1.3.1.10). Catalysed by enoyl-[acyl-carrier protein] reductase I: C3E99_03620.
(9) Hexanoyl-[acp] + Malonyl-[acyl-carrier protein] <=> 3-Oxooctanoyl-[acp]. Hexanoyl-[acp] + Malonyl-[acyl-carrier protein] <=> 3-Oxooctanoyl-[acp] + CO2 + Acyl-carrier protein (R04957, EC 2.3.1.179). Catalysed by 3-oxoacyl-[acyl-carrier-protein] synthase II: fabF.
(10) 3-Oxooctanoyl-[acp] <=> (3R)-3-Hydroxyoctanoyl-[acyl-carrier protein]. (3R)-3-Hydroxyoctanoyl-[acyl-carrier protein] + NADP+ <=> 3-Oxooctanoyl-[acp] + NADPH + H+ (R04536, EC 1.1.1.100). Catalysed by 3-oxoacyl-[acyl-carrier protein] reductase: C3E99_01575, C3E99_01615, C3E99_01675, C3E99_01840, fabG, C3E99_12170, C3E99_13635, C3E99_15760.
(11) (3R)-3-Hydroxyoctanoyl-[acyl-carrier protein] <=> trans-Oct-2-enoyl-[acp]. (3R)-3-Hydroxyoctanoyl-[acyl-carrier protein] <=> trans-Oct-2-enoyl-[acp] + H2O (R04537, EC 4.2.1.59). Catalysed by 3-hydroxyacyl-[acyl-carrier-protein] dehydratase: fabZ.
(12) trans-Oct-2-enoyl-[acp] <=> Octanoyl-[acp]. Octanoyl-[acp] + NAD+ <=> trans-Oct-2-enoyl-[acp] + NADH + H+ (R04958, EC 1.3.1.9). Catalysed by enoyl-[acyl-carrier protein] reductase I: C3E99_03620; enoyl-[acyl-carrier protein] reductase II: C3E99_04335. Alternatively: Octanoyl-[acp] + NADP+ <=> trans-Oct-2-enoyl-[acp] + NADPH + H+ (R04959, EC 1.3.1.10). Catalysed by enoyl-[acyl-carrier protein] reductase I: C3E99_03620.
(13) Octanoyl-[acp] + Malonyl-[acyl-carrier protein] <=> 3-Oxodecanoyl-[acp]. Octanoyl-[acp] + Malonyl-[acyl-carrier protein] <=> 3-Oxodecanoyl-[acp] + CO2 + Acyl-carrier protein (R04960, EC 2.3.1.179). Catalysed by 3-oxoacyl-[acyl-carrier-protein] synthase II: fabF.
(14) 3-Oxodecanoyl-[acp] <=> (3R)-3-Hydroxydecanoyl-[acyl-carrier protein]. (3R)-3-Hydroxydecanoyl-[acyl-carrier protein] + NADP+ <=> 3-Oxodecanoyl-[acp] + NADPH (R04534, EC 1.1.1.100). Catalysed by 3-oxoacyl-[acyl-carrier protein] reductase: C3E99_01575, C3E99_01615, C3E99_01675, C3E99_01840, fabG, C3E99_12170, C3E99_13635, C3E99_15760.
(15) (3R)-3-Hydroxydecanoyl-[acyl-carrier protein] <=> trans-Dec-2-enoyl-[acp]. (3R)-3-Hydroxydecanoyl-[acyl-carrier protein] <=> trans-Dec-2-enoyl-[acp] + H2O (R04535, EC 4.2.1.59). Catalysed by 3-hydroxyacyl-[acyl-carrier-protein] dehydratase: fabZ.
(16) trans-Dec-2-enoyl-[acp] <=> Decanoyl-[acp]. Decanoyl-[acp] + NAD+ <=> trans-Dec-2-enoyl-[acp] + NADH + H+ (R04961, EC 1.3.1.9). Catalysed by enoyl-[acyl-carrier protein] reductase I: C3E99_03620; enoyl-[acyl-carrier protein] reductase II: C3E99_04335. Alternatively: Decanoyl-[acp] + NADP+ <=> trans-Dec-2-enoyl-[acp] + NADPH + H+ (R04962, EC 1.3.1.10). Catalysed by enoyl-[acyl-carrier protein] reductase I: C3E99_03620.
(17) Decanoyl-[acp] + Malonyl-[acyl-carrier protein] <=> 3-Oxododecanoyl-[acp]. Decanoyl-[acp] + Malonyl-[acyl-carrier protein] <=> 3-Oxododecanoyl-[acp] + CO2 + Acyl-carrier protein (R04963, EC 2.3.1.179). Catalysed by 3-oxoacyl-[acyl-carrier-protein] synthase II: fabF.
(18) 3-Oxododecanoyl-[acp] <=> (3R)-3-Hydroxydodecanoyl-[acyl-carrier protein]. (3R)-3-Hydroxydodecanoyl-[acyl-carrier protein] + NADP+ <=> 3-Oxododecanoyl-[acp] + NADPH + H+ (R04964, EC 1.1.1.100). Catalysed by 3-oxoacyl-[acyl-carrier protein] reductase: C3E99_01575, C3E99_01615, C3E99_01675, C3E99_01840, fabG, C3E99_12170, C3E99_13635, C3E99_15760.
(19) (3R)-3-Hydroxydodecanoyl-[acyl-carrier protein] <=> trans-Dodec-2-enoyl-[acp]. (3R)-3-Hydroxydodecanoyl-[acyl-carrier protein] <=> trans-Dodec-2-enoyl-[acp] + H2O (R04965, EC 4.2.1.59). Catalysed by 3-hydroxyacyl-[acyl-carrier-protein] dehydratase: fabZ.
(20) trans-Dodec-2-enoyl-[acp] <=> Dodecanoyl-[acyl-carrier protein]. Dodecanoyl-[acyl-carrier protein] + NAD+ <=> trans-Dodec-2-enoyl-[acp] + NADH + H+ (R04724, EC 1.3.1.9). Catalysed by enoyl-[acyl-carrier protein] reductase I: C3E99_03620; enoyl-[acyl-carrier protein] reductase II: C3E99_04335. Alternatively: Dodecanoyl-[acyl-carrier protein] + NADP+ <=> trans-Dodec-2-enoyl-[acp] + NADPH + H+ (R04725, EC 1.3.1.10). Catalysed by enoyl-[acyl-carrier protein] reductase I: C3E99_03620.
(21) Dodecanoyl-[acyl-carrier protein] + Malonyl-[acyl-carrier protein] <=> 3-Oxotetradecanoyl-[acp]. Dodecanoyl-[acyl-carrier protein] + Malonyl-[acyl-carrier protein] <=> 3-Oxotetradecanoyl-[acp] + CO2 + Acyl-carrier protein (R04726, EC 2.3.1.179). Catalysed by 3-oxoacyl-[acyl-carrier-protein] synthase II: fabF.
(22) 3-Oxotetradecanoyl-[acp] <=> (3R)-3-Hydroxytetradecanoyl-[acyl-carrier protein]. (3R)-3-Hydroxytetradecanoyl-[acyl-carrier protein] + NADP+ <=> 3-Oxotetradecanoyl-[acp] + NADPH + H+ (R04566, EC 1.1.1.100). Catalysed by 3-oxoacyl-[acyl-carrier protein] reductase: C3E99_01575, C3E99_01615, C3E99_01675, C3E99_01840, fabG, C3E99_12170, C3E99_13635, C3E99_15760.
(23) (3R)-3-Hydroxytetradecanoyl-[acyl-carrier protein] <=> trans-Tetradec-2-enoyl-[acp]. (3R)-3-Hydroxytetradecanoyl-[acyl-carrier protein] <=> trans-Tetradec-2-enoyl-[acp] + H2O (R04568, EC 4.2.1.59). Catalysed by 3-hydroxyacyl-[acyl-carrier-protein] dehydratase: fabZ.
(24) trans-Tetradec-2-enoyl-[acp] <=> Tetradecanoyl-[acp]. Tetradecanoyl-[acp] + NAD+ <=> trans-Tetradec-2-enoyl-[acp] + NADH + H+ (R04966, EC 1.3.1.9). Catalysed by enoyl-[acyl-carrier protein] reductase I: C3E99_03620; enoyl-[acyl-carrier protein] reductase II: C3E99_04335. Alternatively: Tetradecanoyl-[acp] + NADP+ <=> trans-Tetradec-2-enoyl-[acp] + NADPH + H+ (R04967, EC 1.3.1.10). Catalysed by enoyl-[acyl-carrier protein] reductase I: C3E99_03620.
(25) Tetradecanoyl-[acp] + Malonyl-[acyl-carrier protein] <=> 3-Oxohexadecanoyl-[acp]. Tetradecanoyl-[acp] + Malonyl-[acyl-carrier protein] <=> 3-Oxohexadecanoyl-[acp] + CO2 + Acyl-carrier protein (R04968, EC 2.3.1.179). Catalysed by 3-oxoacyl-[acyl-carrier-protein] synthase II: fabF.
(26) 3-Oxohexadecanoyl-[acp] <=> (3R)-3-Hydroxypalmitoyl-[acyl-carrier protein]. (3R)-3-Hydroxypalmitoyl-[acyl-carrier protein] + NADP+ <=> 3-Oxohexadecanoyl-[acp] + NADPH + H+ (R04543, EC 1.1.1.100). Catalysed by 3-oxoacyl-[acyl-carrier protein] reductase: C3E99_01575, C3E99_01615, C3E99_01675, C3E99_01840, fabG, C3E99_12170, C3E99_13635, C3E99_15760.
(27) (3R)-3-Hydroxypalmitoyl-[acyl-carrier protein] <=> trans-Hexadec-2-enoyl-[acp]. (3R)-3-Hydroxypalmitoyl-[acyl-carrier protein] <=> trans-Hexadec-2-enoyl-[acp] + H2O (R04544, EC 4.2.1.59). Catalysed by 3-hydroxyacyl-[acyl-carrier-protein] dehydratase: fabZ.
(28) trans-Hexadec-2-enoyl-[acp] <=> Hexadecanoyl-[acp]. Hexadecanoyl-[acp] + NAD+ <=> trans-Hexadec-2-enoyl-[acp] + NADH + H+ (R04969, EC 1.3.1.9). Catalysed by enoyl-[acyl-carrier protein] reductase I: C3E99_03620; enoyl-[acyl-carrier protein] reductase II: C3E99_04335. Alternatively: Hexadecanoyl-[acp] + NADP+ <=> trans-Hexadec-2-enoyl-[acp] + NADPH + H+ (R04970, EC 1.3.1.10). Catalysed by enoyl-[acyl-carrier protein] reductase I: C3E99_03620.

[beta-Oxidation (module M00087, complete in this genome)]
(1) Palmitoyl-CoA <=> trans-Hexadec-2-enoyl-CoA. Palmitoyl-CoA + FAD <=> trans-Hexadec-2-enoyl-CoA + FADH2 (R01279, EC 1.3.8.7, 1.3.8.8). Catalysed by acyl-CoA dehydrogenase: C3E99_01560, C3E99_01580, C3E99_01700, C3E99_02450, C3E99_05600, C3E99_05630, C3E99_10320, C3E99_10395, C3E99_11920, C3E99_12970, C3E99_16740; long-chain-acyl-CoA dehydrogenase: C3E99_13850.
(2) trans-Hexadec-2-enoyl-CoA <=> (S)-3-Hydroxyhexadecanoyl-CoA. (S)-3-Hydroxyhexadecanoyl-CoA <=> trans-Hexadec-2-enoyl-CoA + H2O (R04738, EC 4.2.1.17). Catalysed by enoyl-CoA hydratase: C3E99_16785.
(3) (S)-3-Hydroxyhexadecanoyl-CoA <=> 3-Oxopalmitoyl-CoA. (S)-3-Hydroxyhexadecanoyl-CoA + NAD+ <=> 3-Oxopalmitoyl-CoA + NADH + H+ (R04737, EC 1.1.1.35). Catalysed by 3-hydroxyacyl-CoA dehydrogenase: C3E99_05560, C3E99_16770.
(4) 3-Oxopalmitoyl-CoA <=> Tetradecanoyl-CoA + Acetyl-CoA. Tetradecanoyl-CoA + Acetyl-CoA <=> CoA + 3-Oxopalmitoyl-CoA (R03991, EC 2.3.1.16). Catalysed by acetyl-CoA acyltransferase: C3E99_00845, C3E99_13845.
(5) Tetradecanoyl-CoA <=> trans-Tetradec-2-enoyl-CoA. Tetradecanoyl-CoA + FAD <=> trans-Tetradec-2-enoyl-CoA + FADH2 (R03990, EC 1.3.8.7, 1.3.8.8). Catalysed by acyl-CoA dehydrogenase: C3E99_01560, C3E99_01580, C3E99_01700, C3E99_02450, C3E99_05600, C3E99_05630, C3E99_10320, C3E99_10395, C3E99_11920, C3E99_12970, C3E99_16740; long-chain-acyl-CoA dehydrogenase: C3E99_13850.
(6) trans-Tetradec-2-enoyl-CoA <=> (S)-3-Hydroxytetradecanoyl-CoA. (S)-3-Hydroxytetradecanoyl-CoA <=> trans-Tetradec-2-enoyl-CoA + H2O (R04740, EC 4.2.1.17). Catalysed by enoyl-CoA hydratase: C3E99_16785.
(7) (S)-3-Hydroxytetradecanoyl-CoA <=> 3-Oxotetradecanoyl-CoA. (S)-3-Hydroxytetradecanoyl-CoA + NAD+ <=> 3-Oxotetradecanoyl-CoA + NADH (R04739, EC 1.1.1.35). Catalysed by 3-hydroxyacyl-CoA dehydrogenase: C3E99_05560, C3E99_16770.
(8) 3-Oxotetradecanoyl-CoA <=> Lauroyl-CoA + Acetyl-CoA. Lauroyl-CoA + Acetyl-CoA <=> CoA + 3-Oxotetradecanoyl-CoA (R03858, EC 2.3.1.16). Catalysed by acetyl-CoA acyltransferase: C3E99_00845, C3E99_13845.
(9) Lauroyl-CoA <=> 2-trans-Dodecenoyl-CoA. Lauroyl-CoA + FAD <=> 2-trans-Dodecenoyl-CoA + FADH2 (R03857, EC 1.3.8.7, 1.3.8.8). Catalysed by acyl-CoA dehydrogenase: C3E99_01560, C3E99_01580, C3E99_01700, C3E99_02450, C3E99_05600, C3E99_05630, C3E99_10320, C3E99_10395, C3E99_11920, C3E99_12970, C3E99_16740; long-chain-acyl-CoA dehydrogenase: C3E99_13850.
(10) 2-trans-Dodecenoyl-CoA <=> (S)-3-Hydroxydodecanoyl-CoA. (S)-3-Hydroxydodecanoyl-CoA <=> 2-trans-Dodecenoyl-CoA + H2O (R04170, EC 4.2.1.17). Catalysed by enoyl-CoA hydratase: C3E99_16785.
(11) (S)-3-Hydroxydodecanoyl-CoA <=> 3-Oxododecanoyl-CoA. (S)-3-Hydroxydodecanoyl-CoA + NAD+ <=> 3-Oxododecanoyl-CoA + NADH + H+ (R04741, EC 1.1.1.35). Catalysed by 3-hydroxyacyl-CoA dehydrogenase: C3E99_05560, C3E99_16770.
(12) 3-Oxododecanoyl-CoA <=> Decanoyl-CoA + Acetyl-CoA. Decanoyl-CoA + Acetyl-CoA <=> CoA + 3-Oxododecanoyl-CoA (R04742, EC 2.3.1.16). Catalysed by acetyl-CoA acyltransferase: C3E99_00845, C3E99_13845.
(13) Decanoyl-CoA <=> trans-Dec-2-enoyl-CoA. Decanoyl-CoA + FAD <=> trans-Dec-2-enoyl-CoA + FADH2 (R04754, EC 1.3.8.7, 1.3.8.8). Catalysed by acyl-CoA dehydrogenase: C3E99_01560, C3E99_01580, C3E99_01700, C3E99_02450, C3E99_05600, C3E99_05630, C3E99_10320, C3E99_10395, C3E99_11920, C3E99_12970, C3E99_16740; long-chain-acyl-CoA dehydrogenase: C3E99_13850.
(14) trans-Dec-2-enoyl-CoA <=> (S)-Hydroxydecanoyl-CoA. (S)-Hydroxydecanoyl-CoA <=> trans-Dec-2-enoyl-CoA + H2O (R04744, EC 4.2.1.17). Catalysed by enoyl-CoA hydratase: C3E99_16785.
(15) (S)-Hydroxydecanoyl-CoA <=> 3-Oxodecanoyl-CoA. (S)-Hydroxydecanoyl-CoA + NAD+ <=> 3-Oxodecanoyl-CoA + NADH + H+ (R04743, EC 1.1.1.35). Catalysed by 3-hydroxyacyl-CoA dehydrogenase: C3E99_05560, C3E99_16770.
(16) 3-Oxodecanoyl-CoA <=> Octanoyl-CoA + Acetyl-CoA. Octanoyl-CoA + Acetyl-CoA <=> CoA + 3-Oxodecanoyl-CoA (R03778, EC 2.3.1.16). Catalysed by acetyl-CoA acyltransferase: C3E99_00845, C3E99_13845.
(17) Octanoyl-CoA <=> trans-Oct-2-enoyl-CoA. Octanoyl-CoA + FAD <=> trans-Oct-2-enoyl-CoA + FADH2 (R03777, EC 1.3.8.7, 1.3.8.8). Catalysed by acyl-CoA dehydrogenase: C3E99_01560, C3E99_01580, C3E99_01700, C3E99_02450, C3E99_05600, C3E99_05630, C3E99_10320, C3E99_10395, C3E99_11920, C3E99_12970, C3E99_16740; long-chain-acyl-CoA dehydrogenase: C3E99_13850.
(18) trans-Oct-2-enoyl-CoA <=> (S)-3-Hydroxyoctanoyl-CoA. (S)-3-Hydroxyoctanoyl-CoA <=> trans-Oct-2-enoyl-CoA + H2O (R04746, EC 4.2.1.17). Catalysed by enoyl-CoA hydratase: C3E99_16785.
(19) (S)-3-Hydroxyoctanoyl-CoA <=> 3-Oxooctanoyl-CoA. (S)-3-Hydroxyoctanoyl-CoA + NAD+ <=> 3-Oxooctanoyl-CoA + NADH + H+ (R04745, EC 1.1.1.35). Catalysed by 3-hydroxyacyl-CoA dehydrogenase: C3E99_05560, C3E99_16770.
(20) 3-Oxooctanoyl-CoA <=> Hexanoyl-CoA + Acetyl-CoA. Hexanoyl-CoA + Acetyl-CoA <=> CoA + 3-Oxooctanoyl-CoA (R04747, EC 2.3.1.16). Catalysed by acetyl-CoA acyltransferase: C3E99_00845, C3E99_13845.
(21) Hexanoyl-CoA <=> trans-Hex-2-enoyl-CoA. Hexanoyl-CoA + FAD <=> trans-Hex-2-enoyl-CoA + FADH2 (R04751, EC 1.3.8.7, 1.3.8.8). Catalysed by acyl-CoA dehydrogenase: C3E99_01560, C3E99_01580, C3E99_01700, C3E99_02450, C3E99_05600, C3E99_05630, C3E99_10320, C3E99_10395, C3E99_11920, C3E99_12970, C3E99_16740; long-chain-acyl-CoA dehydrogenase: C3E99_13850.
(22) trans-Hex-2-enoyl-CoA <=> (S)-Hydroxyhexanoyl-CoA. (S)-Hydroxyhexanoyl-CoA <=> trans-Hex-2-enoyl-CoA + H2O (R04749, EC 4.2.1.17). Catalysed by enoyl-CoA hydratase: C3E99_16785.
(23) (S)-Hydroxyhexanoyl-CoA <=> 3-Oxohexanoyl-CoA. (S)-Hydroxyhexanoyl-CoA + NAD+ <=> 3-Oxohexanoyl-CoA + NADH + H+ (R04748, EC 1.1.1.35). Catalysed by 3-hydroxyacyl-CoA dehydrogenase: C3E99_05560, C3E99_16770.
(24) 3-Oxohexanoyl-CoA <=> Butanoyl-CoA + Acetyl-CoA. Acetyl-CoA + Butanoyl-CoA <=> CoA + 3-Oxohexanoyl-CoA (R01177, EC 2.3.1.16, 2.3.1.9). Catalysed by acetyl-CoA C-acetyltransferase: C3E99_00845, C3E99_01710, C3E99_05555, C3E99_06460, C3E99_08905, C3E99_10415, C3E99_13110, C3E99_13595, C3E99_13845.
(25) Butanoyl-CoA <=> Crotonoyl-CoA. Butanoyl-CoA + FAD <=> FADH2 + Crotonoyl-CoA (R01175, EC 1.3.8.7). Catalysed by acyl-CoA dehydrogenase: C3E99_01560, C3E99_01580, C3E99_01700, C3E99_02450, C3E99_05600, C3E99_05630, C3E99_10320, C3E99_10395, C3E99_11920, C3E99_12970, C3E99_16740.
(26) Crotonoyl-CoA <=> (S)-3-Hydroxybutanoyl-CoA. (S)-3-Hydroxybutanoyl-CoA <=> Crotonoyl-CoA + H2O (R03026, EC 4.2.1.150, 4.2.1.17). Catalysed by enoyl-CoA hydratase: C3E99_16785; short-chain-enoyl-CoA hydratase: C3E99_10040.
(27) (S)-3-Hydroxybutanoyl-CoA <=> Acetoacetyl-CoA. (S)-3-Hydroxybutanoyl-CoA + NAD+ <=> Acetoacetyl-CoA + NADH + H+ (R01975, EC 1.1.1.35). Catalysed by 3-hydroxyacyl-CoA dehydrogenase: C3E99_05560, C3E99_16770.
(28) Acetoacetyl-CoA <=> Acetyl-CoA. 2 Acetyl-CoA <=> CoA + Acetoacetyl-CoA (R00238, EC 2.3.1.16, 2.3.1.9). Catalysed by acetyl-CoA C-acetyltransferase: C3E99_00845, C3E99_01710, C3E99_05555, C3E99_06460, C3E99_08905, C3E99_10415, C3E99_13110, C3E99_13595, C3E99_13845.

[Citrate cycle (TCA cycle, Krebs cycle) (module M00009, complete in this genome)]
(1) Acetyl-CoA + Oxaloacetate <=> Citrate. Citrate + CoA <=> Acetyl-CoA + H2O + Oxaloacetate (R00351, EC 2.3.3.1). Catalysed by citrate synthase: gltA (C3E99_09345).
(2) Citrate <=> Isocitrate. Citrate <=> cis-Aconitate + H2O (R01325, EC 4.2.1.3). Catalysed by aconitate hydratase A / 2-methylisocitrate dehydratase: acnA (C3E99_12250). Then: Isocitrate <=> cis-Aconitate + H2O (R01900, EC 4.2.1.3). Catalysed by aconitate hydratase A / 2-methylisocitrate dehydratase: acnA. Alternatively: Citrate <=> Isocitrate (R01324, EC 4.2.1.3). Catalysed by aconitate hydratase A / 2-methylisocitrate dehydratase: acnA.
(3) Isocitrate <=> 2-Oxoglutarate. Isocitrate + NADP+ <=> Oxalosuccinate + NADPH + H+ (R01899, EC 1.1.1.42). Catalysed by isocitrate dehydrogenase: C3E99_05025. Then: Oxalosuccinate <=> 2-Oxoglutarate + CO2 (R00268, EC 1.1.1.42). Catalysed by isocitrate dehydrogenase: C3E99_05025. Alternatively: Isocitrate + NADP+ <=> 2-Oxoglutarate + CO2 + NADPH + H+ (R00267, EC 1.1.1.42). Catalysed by isocitrate dehydrogenase: C3E99_05025.
(4) 2-Oxoglutarate + Enzyme N6-(lipoyl)lysine => [Dihydrolipoyllysine-residue succinyltransferase] S-succinyldihydrolipoyllysine. 2-Oxoglutarate + Thiamin diphosphate <=> 3-Carboxy-1-hydroxypropyl-ThPP + CO2 (R00621, EC 1.2.4.2). Catalysed by 2-oxoglutarate dehydrogenase E1 component: sucA (C3E99_01055). Then: 3-Carboxy-1-hydroxypropyl-ThPP + Enzyme N6-(lipoyl)lysine <=> [Dihydrolipoyllysine-residue succinyltransferase] S-succinyldihydrolipoyllysine + Thiamin diphosphate (R03316, EC 1.2.4.2). Catalysed by 2-oxoglutarate dehydrogenase E1 component: sucA. Alternatively: 2-Oxoglutarate + Enzyme N6-(lipoyl)lysine <=> [Dihydrolipoyllysine-residue succinyltransferase] S-succinyldihydrolipoyllysine + CO2 (R01700, EC 1.2.4.2). Catalysed by 2-oxoglutarate dehydrogenase E1 component: sucA.
(5) [Dihydrolipoyllysine-residue succinyltransferase] S-succinyldihydrolipoyllysine => Succinyl-CoA + Enzyme N6-(dihydrolipoyl)lysine. Succinyl-CoA + Enzyme N6-(dihydrolipoyl)lysine <=> CoA + [Dihydrolipoyllysine-residue succinyltransferase] S-succinyldihydrolipoyllysine (R02570, EC 2.3.1.61). Catalysed by 2-oxoglutarate dehydrogenase E2 component (dihydrolipoamide succinyltransferase): C3E99_01060.
(6) Enzyme N6-(dihydrolipoyl)lysine <=> Enzyme N6-(lipoyl)lysine. Enzyme N6-(dihydrolipoyl)lysine + NAD+ <=> Enzyme N6-(lipoyl)lysine + NADH + H+ (R07618, EC 1.8.1.4). Catalysed by dihydrolipoyl dehydrogenase: lpdA (C3E99_01065), lpdA (C3E99_08960).
* Alternative to steps 4-5: 2-Oxoglutarate <=> Succinyl-CoA. 2 Reduced ferredoxin + Succinyl-CoA + CO2 + 2 H+ <=> 2 Oxidized ferredoxin + 2-Oxoglutarate + CoA (R01197, EC 1.2.7.11, 1.2.7.3). Catalysed by 2-oxoglutarate/2-oxoacid ferredoxin oxidoreductase subunit alpha: C3E99_07310; 2-oxoglutarate/2-oxoacid ferredoxin oxidoreductase subunit beta: C3E99_07315.
(7) Succinyl-CoA <=> Succinate. ATP + Succinate + CoA <=> ADP + Orthophosphate + Succinyl-CoA (R00405, EC 6.2.1.5). Catalysed by succinyl-CoA synthetase alpha subunit: C3E99_01045; succinyl-CoA synthetase beta subunit: C3E99_11945.
(8) Succinate <=> Fumarate. Quinone + Succinate <=> Hydroquinone + Fumarate (R02164, EC 1.3.5.1). Catalysed by succinate dehydrogenase flavoprotein subunit: C3E99_11600; succinate dehydrogenase iron-sulfur subunit: C3E99_01020; succinate dehydrogenase cytochrome b subunit: sdhC (C3E99_11610); succinate dehydrogenase membrane anchor subunit: sdhD (C3E99_11605).
(9) Fumarate <=> (S)-Malate. (S)-Malate <=> Fumarate + H2O (R01082, EC 4.2.1.2). Catalysed by fumarate hydratase, class I: C3E99_11990; fumarate hydratase, class II: fumC (C3E99_13815).
(10) (S)-Malate <=> Oxaloacetate. (S)-Malate + NAD+ <=> Oxaloacetate + NADH + H+ (R00342, EC 1.1.1.37). Catalysed by malate dehydrogenase: mdh (C3E99_01040).

[Valine/isoleucine biosynthesis, pyruvate => valine / 2-oxobutanoate => isoleucine (module M00019, complete in this genome)]
(1) Pyruvate <=> (S)-2-Acetolactate. (S)-2-Acetolactate + CO2 <=> 2 Pyruvate (R00226, EC 2.2.1.6). Catalysed by acetolactate synthase I/II/III large subunit: C3E99_03535, C3E99_05315, ilvB (C3E99_05840), C3E99_12420, C3E99_12650; acetolactate synthase I/III small subunit: C3E99_05835.
(2) (S)-2-Acetolactate <=> 3-Hydroxy-3-methyl-2-oxobutanoic acid (R05071, EC 1.1.1.86). Catalysed by ketol-acid reductoisomerase: C3E99_05830.
(3) 3-Hydroxy-3-methyl-2-oxobutanoic acid => (R)-2,3-Dihydroxy-3-methylbutanoate. (R)-2,3-Dihydroxy-3-methylbutanoate + NADP+ <=> 3-Hydroxy-3-methyl-2-oxobutanoic acid + NADPH + H+ (R04440, EC 1.1.1.86). Catalysed by ketol-acid reductoisomerase: C3E99_05830.
* Alternative to steps 2-3: (S)-2-Acetolactate => (R)-2,3-Dihydroxy-3-methylbutanoate. (R)-2,3-Dihydroxy-3-methylbutanoate + NADP+ <=> (S)-2-Acetolactate + NADPH + H+ (R04439, EC 1.1.1.86). Catalysed by ketol-acid reductoisomerase: C3E99_05830.
(4) (R)-2,3-Dihydroxy-3-methylbutanoate <=> 3-Methyl-2-oxobutanoic acid. (R)-2,3-Dihydroxy-3-methylbutanoate <=> 3-Methyl-2-oxobutanoic acid + H2O (R04441, EC 4.2.1.9). Catalysed by dihydroxy-acid dehydratase: C3E99_09210.
(5) 3-Methyl-2-oxobutanoic acid <=> L-Valine. L-Valine + 2-Oxoglutarate <=> 3-Methyl-2-oxobutanoic acid + L-Glutamate (R01214, EC 2.6.1.42). Catalysed by branched-chain amino acid aminotransferase: C3E99_01540, C3E99_08940.
(6) New starting compound: 2-Oxobutanoate <=> (S)-2-Aceto-2-hydroxybutanoate. Pyruvate + 2-Oxobutanoate <=> (S)-2-Aceto-2-hydroxybutanoate + CO2 (R08648, EC 2.2.1.6). Catalysed by acetolactate synthase I/II/III large subunit: C3E99_03535, C3E99_05315, ilvB, C3E99_12420, C3E99_12650; acetolactate synthase I/III small subunit: C3E99_05835.
(7) (S)-2-Aceto-2-hydroxybutanoate <=> (R)-3-Hydroxy-3-methyl-2-oxopentanoate (R05069, EC 1.1.1.86). Catalysed by ketol-acid reductoisomerase: C3E99_05830.
(8) (R)-3-Hydroxy-3-methyl-2-oxopentanoate => (R)-2,3-Dihydroxy-3-methylpentanoate. (R)-2,3-Dihydroxy-3-methylpentanoate + NADP+ <=> (R)-3-Hydroxy-3-methyl-2-oxopentanoate + NADPH + H+ (R05068, EC 1.1.1.86). Catalysed by ketol-acid reductoisomerase: C3E99_05830.
(9) (R)-2,3-Dihydroxy-3-methylpentanoate <=> (S)-3-Methyl-2-oxopentanoic acid. (R)-2,3-Dihydroxy-3-methylpentanoate <=> (S)-3-Methyl-2-oxopentanoic acid + H2O (R05070, EC 4.2.1.9). Catalysed by dihydroxy-acid dehydratase: C3E99_09210.
(10) (S)-3-Methyl-2-oxopentanoic acid <=> L-Isoleucine. L-Isoleucine + 2-Oxoglutarate <=> (S)-3-Methyl-2-oxopentanoic acid + L-Glutamate (R02199, EC 2.6.1.42). Catalysed by branched-chain amino acid aminotransferase: C3E99_01540, C3E99_08940.

[De novo purine biosynthesis, PRPP + glutamine => IMP (module M00048, complete in this genome)]
(1) 5-Phospho-alpha-D-ribose 1-diphosphate + L-Glutamine <=> 5-Phosphoribosylamine. 5-Phosphoribosylamine + Diphosphate + L-Glutamate <=> L-Glutamine + 5-Phospho-alpha-D-ribose 1-diphosphate + H2O (R01072, EC 2.4.2.14). Catalysed by amidophosphoribosyltransferase: C3E99_07340.
(2) 5-Phosphoribosylamine <=> 5'-Phosphoribosylglycinamide. ATP + 5-Phosphoribosylamine + Glycine <=> ADP + Orthophosphate + 5'-Phosphoribosylglycinamide (R04144, EC 6.3.4.13). Catalysed by phosphoribosylamine---glycine ligase: C3E99_16160.
(3) 5'-Phosphoribosylglycinamide <=> 5'-Phosphoribosyl-N-formylglycinamide. 10-Formyltetrahydrofolate + 5'-Phosphoribosylglycinamide <=> Tetrahydrofolate + 5'-Phosphoribosyl-N-formylglycinamide (R04325, EC 2.1.2.2). Catalysed by phosphoribosylglycinamide formyltransferase 1: C3E99_10250.
(4) 5'-Phosphoribosyl-N-formylglycinamide <=> 2-(Formamido)-N1-(5'-phosphoribosyl)acetamidine. ATP + 5'-Phosphoribosyl-N-formylglycinamide + L-Glutamine + H2O <=> ADP + Orthophosphate + 2-(Formamido)-N1-(5'-phosphoribosyl)acetamidine + L-Glutamate (R04463, EC 6.3.5.3). Catalysed by phosphoribosylformylglycinamidine synthase subunit PurS: C3E99_00385; phosphoribosylformylglycinamidine synthase subunit PurQ / glutaminase: C3E99_00390; phosphoribosylformylglycinamidine synthase subunit PurL: C3E99_01225.
(5) 2-(Formamido)-N1-(5'-phosphoribosyl)acetamidine <=> Aminoimidazole ribotide. ATP + 2-(Formamido)-N1-(5'-phosphoribosyl)acetamidine <=> ADP + Orthophosphate + Aminoimidazole ribotide (R04208, EC 6.3.3.1). Catalysed by phosphoribosylformylglycinamidine cyclo-ligase: C3E99_10245.
(6) Aminoimidazole ribotide <=> 5-Carboxyamino-1-(5-phospho-D-ribosyl)imidazole. ATP + Aminoimidazole ribotide + HCO3- <=> ADP + Orthophosphate + 5-Carboxyamino-1-(5-phospho-D-ribosyl)imidazole (R07404, EC 6.3.4.18). Catalysed by 5-(carboxyamino)imidazole ribonucleotide synthase: C3E99_15955.
(7) 5-Carboxyamino-1-(5-phospho-D-ribosyl)imidazole <=> 1-(5-Phospho-D-ribosyl)-5-amino-4-imidazolecarboxylate (R07405, EC 5.4.99.18). Catalysed by 5-(carboxyamino)imidazole ribonucleotide mutase: purE (C3E99_15950).
(8) 1-(5-Phospho-D-ribosyl)-5-amino-4-imidazolecarboxylate <=> 1-(5'-Phosphoribosyl)-5-amino-4-(N-succinocarboxamide)-imidazole. ATP + 1-(5-Phospho-D-ribosyl)-5-amino-4-imidazolecarboxylate + L-Aspartate <=> ADP + Orthophosphate + 1-(5'-Phosphoribosyl)-5-amino-4-(N-succinocarboxamide)-imidazole (R04591, EC 6.3.2.6). Catalysed by phosphoribosylaminoimidazole-succinocarboxamide synthase: C3E99_00360.
(9) 1-(5'-Phosphoribosyl)-5-amino-4-(N-succinocarboxamide)-imidazole <=> 1-(5'-Phosphoribosyl)-5-amino-4-imidazolecarboxamide. 1-(5'-Phosphoribosyl)-5-amino-4-(N-succinocarboxamide)-imidazole <=> Fumarate + 1-(5'-Phosphoribosyl)-5-amino-4-imidazolecarboxamide (R04559, EC 4.3.2.2). Catalysed by adenylosuccinate lyase: C3E99_07605.
(10) 1-(5'-Phosphoribosyl)-5-amino-4-imidazolecarboxamide <=> 1-(5'-Phosphoribosyl)-5-formamido-4-imidazolecarboxamide. 10-Formyltetrahydrofolate + 1-(5'-Phosphoribosyl)-5-amino-4-imidazolecarboxamide <=> Tetrahydrofolate + 1-(5'-Phosphoribosyl)-5-formamido-4-imidazolecarboxamide (R04560, EC 2.1.2.3). Catalysed by phosphoribosylaminoimidazolecarboxamide formyltransferase / IMP cyclohydrolase: purH (C3E99_13885).
(11) 1-(5'-Phosphoribosyl)-5-formamido-4-imidazolecarboxamide <=> IMP. IMP + H2O <=> 1-(5'-Phosphoribosyl)-5-formamido-4-imidazolecarboxamide (R01127, EC 3.5.4.10). Catalysed by phosphoribosylaminoimidazolecarboxamide formyltransferase / IMP cyclohydrolase: purH.

[Histidine biosynthesis, PRPP => histidine (module M00026, complete in this genome)]
(1) 5-Phospho-alpha-D-ribose 1-diphosphate <=> 1-(5-Phospho-D-ribosyl)-ATP. 1-(5-Phospho-D-ribosyl)-ATP + Diphosphate <=> ATP + 5-Phospho-alpha-D-ribose 1-diphosphate (R01071, EC 2.4.2.17). Catalysed by ATP phosphoribosyltransferase: C3E99_04730; ATP phosphoribosyltransferase regulatory subunit: C3E99_03185.
(2) 1-(5-Phospho-D-ribosyl)-ATP <=> Phosphoribosyl-AMP. 1-(5-Phospho-D-ribosyl)-ATP + H2O <=> Phosphoribosyl-AMP + Diphosphate (R04035, EC 3.6.1.31). Catalysed by phosphoribosyl-ATP pyrophosphohydrolase: C3E99_16075.
(3) Phosphoribosyl-AMP <=> 5-(5-Phospho-D-ribosylaminoformimino)-1-(5-phosphoribosyl)-imidazole-4-carboxamide. Phosphoribosyl-AMP + H2O <=> 5-(5-Phospho-D-ribosylaminoformimino)-1-(5-phosphoribosyl)-imidazole-4-carboxamide (R04037, EC 3.5.4.19). Catalysed by phosphoribosyl-AMP cyclohydrolase: C3E99_07345.
(4) 5-(5-Phospho-D-ribosylaminoformimino)-1-(5-phosphoribosyl)-imidazole-4-carboxamide <=> N-(5'-Phospho-D-1'-ribulosylformimino)-5-amino-1-(5''-phospho-D-ribosyl)-4-imidazolecarboxamide (R04640, EC 5.3.1.16). Catalysed by phosphoribosylformimino-5-aminoimidazole carboxamide ribotide isomerase: hisA (C3E99_13790).
(5) N-(5'-Phospho-D-1'-ribulosylformimino)-5-amino-1-(5''-phospho-D-ribosyl)-4-imidazolecarboxamide <=> D-erythro-1-(Imidazol-4-yl)glycerol 3-phosphate. N-(5'-Phospho-D-1'-ribulosylformimino)-5-amino-1-(5''-phospho-D-ribosyl)-4-imidazolecarboxamide + L-Glutamine <=> D-erythro-1-(Imidazol-4-yl)glycerol 3-phosphate + 1-(5'-Phosphoribosyl)-5-amino-4-imidazolecarboxamide + L-Glutamate (R04558, EC 4.3.2.10). Catalysed by imidazole glycerol-phosphate synthase subunit HisF: C3E99_07035, C3E99_13785; imidazole glycerol-phosphate synthase subunit HisH: hisH (C3E99_07030), C3E99_13795.
(6) D-erythro-1-(Imidazol-4-yl)glycerol 3-phosphate <=> 3-(Imidazol-4-yl)-2-oxopropyl phosphate. D-erythro-1-(Imidazol-4-yl)glycerol 3-phosphate <=> 3-(Imidazol-4-yl)-2-oxopropyl phosphate + H2O (R03457, EC 4.2.1.19). Catalysed by imidazoleglycerol-phosphate dehydratase: C3E99_13800.
(7) 3-(Imidazol-4-yl)-2-oxopropyl phosphate <=> L-Histidinol phosphate. L-Histidinol phosphate + 2-Oxoglutarate <=> 3-(Imidazol-4-yl)-2-oxopropyl phosphate + L-Glutamate (R03243, EC 2.6.1.9). Catalysed by histidinol-phosphate aminotransferase: C3E99_17205.
(8) L-Histidinol phosphate <=> L-Histidinol. L-Histidinol phosphate + H2O <=> L-Histidinol + Orthophosphate (R03013, EC 3.1.3.15). Catalysed by histidinol-phosphatase: hisN (C3E99_18145).
(9) L-Histidinol <=> L-Histidinal. L-Histidinol + NAD+ <=> L-Histidinal + NADH + H+ (R03012, EC 1.1.1.23). Catalysed by histidinol dehydrogenase: hisD (C3E99_04735).
(10) L-Histidinal <=> L-Histidine. L-Histidinal + H2O + NAD+ <=> L-Histidine + NADH + H+ (R01163, EC 1.1.1.23). Catalysed by histidinol dehydrogenase: hisD.

[Lysine biosynthesis, succinyl-DAP pathway, aspartate => lysine (module M00016, complete in this genome)]
(1) L-Aspartate <=> 4-Phospho-L-aspartate. ATP + L-Aspartate <=> ADP + 4-Phospho-L-aspartate (R00480, EC 2.7.2.4). Catalysed by aspartate kinase: C3E99_04350, C3E99_07235.
(2) 4-Phospho-L-aspartate <=> L-Aspartate 4-semialdehyde. L-Aspartate 4-semialdehyde + Orthophosphate + NADP+ <=> 4-Phospho-L-aspartate + NADPH + H+ (R02291, EC 1.2.1.11). Catalysed by aspartate-semialdehyde dehydrogenase: C3E99_00635.
(3) L-Aspartate 4-semialdehyde <=> (2S,4S)-4-Hydroxy-2,3,4,5-tetrahydrodipicolinate. L-Aspartate 4-semialdehyde + Pyruvate <=> (2S,4S)-4-Hydroxy-2,3,4,5-tetrahydrodipicolinate + H2O (R10147, EC 4.3.3.7). Catalysed by 4-hydroxy-tetrahydrodipicolinate synthase: C3E99_02025, C3E99_05960, C3E99_10100.
(4) (2S,4S)-4-Hydroxy-2,3,4,5-tetrahydrodipicolinate <=> 2,3,4,5-Tetrahydrodipicolinate. 2,3,4,5-Tetrahydrodipicolinate + NAD+ + H2O <=> (2S,4S)-4-Hydroxy-2,3,4,5-tetrahydrodipicolinate + NADH + H+ (R04198, EC 1.17.1.8). Catalysed by 4-hydroxy-tetrahydrodipicolinate reductase: C3E99_19015. Alternatively: 2,3,4,5-Tetrahydrodipicolinate + NADP+ + H2O <=> (2S,4S)-4-Hydroxy-2,3,4,5-tetrahydrodipicolinate + NADPH + H+ (R04199, EC 1.17.1.8). Catalysed by 4-hydroxy-tetrahydrodipicolinate reductase: C3E99_19015.
(5) 2,3,4,5-Tetrahydrodipicolinate <=> N-Succinyl-2-L-amino-6-oxoheptanedioate. Succinyl-CoA + 2,3,4,5-Tetrahydrodipicolinate + H2O <=> CoA + N-Succinyl-2-L-amino-6-oxoheptanedioate (R04365, EC 2.3.1.117). Catalysed by 2,3,4,5-tetrahydropyridine-2,6-dicarboxylate N-succinyltransferase: dapD (C3E99_17905).
(6) N-Succinyl-2-L-amino-6-oxoheptanedioate <=> N-Succinyl-LL-2,6-diaminoheptanedioate. N-Succinyl-LL-2,6-diaminoheptanedioate + 2-Oxoglutarate <=> N-Succinyl-2-L-amino-6-oxoheptanedioate + L-Glutamate (R04475, EC 2.6.1.17). Catalysed by acetylornithine/N-succinyldiaminopimelate aminotransferase: C3E99_08445.
(7) N-Succinyl-LL-2,6-diaminoheptanedioate <=> LL-2,6-Diaminoheptanedioate. N-Succinyl-LL-2,6-diaminoheptanedioate + H2O <=> Succinate + LL-2,6-Diaminoheptanedioate (R02734, EC 3.5.1.18). Catalysed by succinyl-diaminopimelate desuccinylase: C3E99_00045.
(8) LL-2,6-Diaminoheptanedioate <=> meso-2,6-Diaminoheptanedioate (R02735, EC 5.1.1.7). Catalysed by diaminopimelate epimerase: C3E99_00585.
(9) meso-2,6-Diaminoheptanedioate <=> L-Lysine. meso-2,6-Diaminoheptanedioate <=> L-Lysine + CO2 (R00451, EC 4.1.1.20). Catalysed by diaminopimelate decarboxylase: C3E99_05205, lysA (C3E99_12470).

[Methionine biosynthesis, aspartate => homoserine => methionine (module M00017, complete in this genome)]
(1) L-Aspartate <=> 4-Phospho-L-aspartate. Reaction R00480 (C3E99_04350, C3E99_07235), as in step 1 of module M00016.
(2) 4-Phospho-L-aspartate <=> L-Aspartate 4-semialdehyde. Reaction R02291 (C3E99_00635), as in step 2 of module M00016.
(3) L-Aspartate 4-semialdehyde <=> L-Homoserine. L-Homoserine + NAD+ <=> L-Aspartate 4-semialdehyde + NADH + H+ (R01773, EC 1.1.1.3). Catalysed by homoserine dehydrogenase: C3E99_16405. Alternatively: L-Homoserine + NADP+ <=> L-Aspartate 4-semialdehyde + NADPH + H+ (R01775, EC 1.1.1.3). Catalysed by homoserine dehydrogenase: C3E99_16405.
(4) L-Homoserine <=> O-Succinyl-L-homoserine. Succinyl-CoA + L-Homoserine <=> CoA + O-Succinyl-L-homoserine (R01777, EC 2.3.1.46). Catalysed by homoserine O-acetyltransferase/O-succinyltransferase: C3E99_09310, C3E99_17200.
(5) O-Succinyl-L-homoserine <=> L-Cystathionine. O-Succinyl-L-homoserine + L-Cysteine <=> L-Cystathionine + Succinate (R03260, EC 2.5.1.48). Catalysed by cystathionine gamma-synthase: metB (C3E99_09750).
